Organism: Homo sapiens
Category: Metabolic

## Description
A triglyceride (TG, triacylglycerol, TAG, or triacylglyceride) is an ester derived from glycerol and three fatty acids. Triglycerides are the main constituents of body fat in humans and other animals, as well as vegetable fat. They are also present in the blood to enable the bidirectional transference of adipose fat and blood glucose from the liver, and are a major component of human skin oils. (Wikipedia) De novo biosynthesis of triglycerides is also known as the phosphatidic acid pathway, and it is mainly associated with the liver and adipose tissue. All membrane-localized enzymes are coloured dark green in the image. First, dihydroxyacetone phosphate (or glycerone phosphate) from glycolysis is used by the cytosolic enzyme glycerol-3-phosphate dehydrogenase [NAD(+)] to synthesize sn-glycerol 3-phosphate. Second, the mitochondrial outer membrane enzyme glycerol-3-phosphate acyltransferase esterifies an acyl-group to the sn-1 position of sn-glycerol 3-phosphate to form 1-acyl-sn-glycerol 3-phosphate (lysophosphatidic acid or LPA). The next three steps are localized to the endoplasmic reticulum membrane. The enzyme 1-acyl-sn-glycerol-3-phosphate acyltransferase converts LPA into phosphatidic acid (1,2-diacyl-sn-glycerol 3-phosphate) by esterifying an acyl-group to the sn-2 position of the glycerol backbone. Next, magnesium-dependent phosphatidate phosphatase catalyzes the conversion of phosphatidic acid into diacylglycerol. Last, the enzyme diacylglycerol O-acyltransferase synthesizes triacylglycerol from diacylglycerol and a fatty acyl-CoA.

## Steps
1. NADH + Dihydroxyacetone phosphate + Hydrogen Ion => NAD + Glycerol 3-phosphate; catalysed by Glycerol-3-phosphate dehydrogenase [NAD(+)], cytoplasmic (GPD1)
2. Anteisoheneicosanoyl-CoA + Glycerol 3-phosphate => Coenzyme A + LPA(a-21:0/0:0); catalysed by Glycerol-3-phosphate acyltransferase 1, mitochondrial (GPAM)
3. Anteisotridecanoyl-CoA + LPA(a-21:0/0:0) => Coenzyme A + PA(a-21:0/a-13:0); catalysed by 1-acyl-sn-glycerol-3-phosphate acyltransferase alpha (AGPAT1)
4. PA(a-21:0/a-13:0) + Water => DG(a-21:0/a-13:0/0:0) + Phosphate; catalysed by Phosphatidate phosphatase LPIN1 (LPIN1)
5. DG(a-21:0/a-13:0/0:0) + Palmityl-CoA => Coenzyme A + TG(a-21:0/a-13:0/16:0); catalysed by Diacylglycerol O-acyltransferase 1 (DGAT1)

## Linked pathways
Glycolysis via Dihydroxyacetone phosphate

## Proteins
Glycerol-3-phosphate acyltransferase 1, mitochondrial (GPAM, Q9HCL2); Glycerol-3-phosphate dehydrogenase [NAD(+)], cytoplasmic (GPD1, P21695); 1-acyl-sn-glycerol-3-phosphate acyltransferase alpha (AGPAT1, Q99943); Diacylglycerol O-acyltransferase 1 (DGAT1, O75907); Phosphatidate phosphatase LPIN1 (LPIN1, Q14693)

## Metabolites
Anteisoheneicosanoyl-CoA; Anteisotridecanoyl-CoA; Coenzyme A; DG(a-21:0/a-13:0/0:0); Dihydroxyacetone phosphate; Glycerol 3-phosphate; Hydrogen Ion; LPA(a-21:0/0:0); NAD; NADH; PA(a-21:0/a-13:0); Palmityl-CoA; Phosphate; TG(a-21:0/a-13:0/16:0); Water

## References
PMID 18238778, PMID 21873652, PMID 16214399, PMID 8944226, PMID 24549054, PMID 7772607, PMID 14702039, PMID 17974005

Pathway: De Novo Triacylglycerol Biosynthesis TG(a-21:0/a-13:0/16:0) (SMP0038247, PW039151)